mitomodels (opencobra/cobratoolbox): Eicosanoid metabolism
Organism: Homo sapiens
42 reactions and 24 genes.

reaction | equation | compartment | EC | gene rule | PMID
RE2078M: RE2078 | prostaglandin E2(1-) <-> H2O + Prostaglandin A2 | mitochondrion | - | - | 10200320, 234423
RE3554M: RE3554 | Reduced glutathione + Prostaglandin A2 <-> S-(PGA2)-glutathione | mitochondrion | 2.5.1.18 | (GSTZ1) or (MGST1) or (GSTK1) | 9755286
RE3010M: RE3010 | NAD+ + leukotriene B4(1-) <-> H+ + NADH + 12-oxo-leukotriene B4 | mitochondrion | 1.1.1.184 | DHRS4 | 11368003, 9799565, 9862787
RE1818M: RE1818 | Reduced glutathione + 12-oxo-leukotriene B4 <-> 12-oxo-c-LTB3 | mitochondrion | 2.5.1.18 | (GSTZ1) or (MGST1) or (GSTK1) | 8244977
RE1819M: RE1819 | H+ + NADPH + 12-oxo-c-LTB3 <-> NADP+ + 10,11-dihydro-12R-hydroxy-leukotriene C4 | mitochondrion | 1.1.1.184 | DHRS4 | 8244977
RE3430M: RE3430 | H+ + NADH + 12-oxo-leukotriene B4 <-> NAD+ + 10,11-dihydro-12-oxo-LTB4 | mitochondrion | - | - | 8244977, 9862787
RE3432M: RE3432 | H+ + NADPH + 10,11-dihydro-12-oxo-LTB4 <-> NADP+ + 10,11-dihydro-12-epi-leukotriene B4 | mitochondrion | 1.1.1.184 | DHRS4 | 8244977, 9862787
RE3446M: RE3446 | CoA + ATP + 10,11-dihydro-12-epi-leukotriene B4 <-> AMP + Diphosphate + 10,11-dihydro-LTB4-CoA | mitochondrion | 6.2.1.3 | (ACSL4) or (ACSL3) or (ACSL1) or (ACSL5) or (ACSL6) | 9784915
RE3445M: RE3445 | O2 + 10,11-dihydro-LTB4-CoA -> Hydrogen peroxide + 5(S),12(R)-dihydroxy-eicosa-2,8-trans-6,14-cis-tetraenoyl-CoA | mitochondrion | 1.3.3.6 | ACOX1 | 11368003, 9862787
RE3447M: RE3447 | H2O + 5(S),12(R)-dihydroxy-eicosa-2,8-trans-6,14-cis-tetraenoyl-CoA <-> 3(S),5(S),12(R)-trihydroxy-eicosa-8-trans-6,14-cis-trienoyl-CoA | mitochondrion | 4.2.1.17 | (ECHS1) or (HADHA) or (EHHADH) or (HADHB) | 11368003, 9862787
RE3448M: RE3448 | NAD+ + 3(S),5(S),12(R)-trihydroxy-eicosa-8-trans-6,14-cis-trienoyl-CoA <-> H+ + NADH + 3-oxo-5(S),12(R)-dihydroxy-eicosa-8-trans-6,14-cis-trienoyl-CoA | mitochondrion | 1.1.1.35 | (HSD17B4) or (EHHADH) or (HADH) or (HSD17B10) | 11368003, 9862787
RE3443M: RE3443 | CoA + 3-oxo-5(S),12(R)-dihydroxy-eicosa-8-trans-6,14-cis-trienoyl-CoA <-> Acetyl-CoA + 3(S),10(R)-OH-octadeca-6-trans-4,12-cis-trienoyl-CoA | mitochondrion | 2.3.1.16 | (ACAA2) or (HADHB) or (HADHA) | 11368003, 9862787
RE3444M: RE3444 | H2O + 3(S),10(R)-OH-octadeca-6-trans-4,12-cis-trienoyl-CoA <-> H+ + CoA + 3(S),10(R)-OH-octadeca-6-trans-4,12-cis-trienoate | mitochondrion | 3.1.2.2 | (ACOT2) or (ACOT7) | 11673457
RE3336M: RE3336 | CoA + 3,5-dioxo-12(R)-hydroxy-eicosa-8E,10E,14Z-trienoyl-CoA <-> Acetyl-CoA + 3-oxo-10(R)-hydroxy-octadeca-6E,8E,12Z-trienoyl-CoA | mitochondrion | 2.3.1.16 | (ACAA2) or (HADHB) or (HADHA) | 7649996
RE3339M: RE3339 | H2O + 3-oxo-10(R)-hydroxy-octadeca-6E,8E,12Z-trienoyl-CoA <-> H+ + CoA + 3-oxo-10(R)-hydroxy-octadeca-6E,8E,12Z-trienoate | mitochondrion | 3.1.2.2 | (ACOT2) or (ACOT7) | 11673457
RE3342M: RE3342 | CoA + 3,5-dioxo-12(S)-hydroxy-eicosa-8E,10E,14Z-trienoyl-CoA <-> Acetyl-CoA + 3-oxo-10(S)-hydroxy-octadeca-6E,8E,12Z-trienoyl-CoA | mitochondrion | 2.3.1.16 | (ACAA2) or (HADHB) or (HADHA) | 7649996
RE3343M: RE3343 | H2O + 3-oxo-10(S)-hydroxy-octadeca-6E,8E,12Z-trienoyl-CoA <-> H+ + CoA + 3-oxo-10(S)-hydroxy-octadeca-6E,8E,12Z-trienoate | mitochondrion | 3.1.2.2 | (ACOT2) or (ACOT7) | 11673457
RE3559M: RE3559 | CoA + 18,20-dioxo-20-CoA-leukotriene B4 <-> Acetyl-CoA + 18-CoA-18-oxo-dinorleukotriene B4 | mitochondrion | 2.3.1.16 | (ACAA2) or (HADHB) or (HADHA) | 12054595
RE3560M: RE3560 | H2O + 18-CoA-18-oxo-dinorleukotriene B4 <-> H+ + CoA + omega-carboxy-trinor-leukotriene B4 | mitochondrion | 3.1.2.2 | (ACOT2) or (ACOT7) | 11673457
RE3011M: RE3011 | NAD+ + 20-hydroxy-leukotriene B4(1-) <-> H+ + NADH + 20-oxo-leukotriene B4 | mitochondrion | 1.1.1.1 | ADHFE1 | 11368003, 9799565, 9862787
RE3012M: RE3012 | H2O + NAD+ + 20-oxo-leukotriene B4 <-> 2 H+ + NADH + 20-carboxy-leukotriene-B4 | mitochondrion | 1.2.1.3 | (ALDH2) or (ALDH1B1) or (ALDH7A1) | 11368003, 9799565, 9862787
RE3562M: RE3562 | CoA + ATP + 20-carboxy-leukotriene-B4 <-> AMP + Diphosphate + 20-CoA-20-oxo-leukotriene B4 | mitochondrion | 6.2.1.3 | (ACSL4) or (ACSL3) or (ACSL1) or (ACSL5) or (ACSL6) | 9784915
RE3561M: RE3561 | O2 + 20-CoA-20-oxo-leukotriene B4 -> Hydrogen peroxide + 18E-20-oxo-20-CoA-LTB4 | mitochondrion | 1.3.3.6 | ACOX1 | 12054595
RE3563M: RE3563 | H2O + 18E-20-oxo-20-CoA-LTB4 <-> 20-CoA-20-oxo-18R-hydroxyleucotriene B4 | mitochondrion | 4.2.1.17 | (ECHS1) or (HADHA) or (EHHADH) or (HADHB) | 12054595
RE3564M: RE3564 | NAD+ + 20-CoA-20-oxo-18R-hydroxyleucotriene B4 <-> H+ + NADH + 18,20-dioxo-20-CoA-leukotriene B4 | mitochondrion | 1.1.1.35 | (HSD17B4) or (EHHADH) or (HADH) or (HSD17B10) | 12054595
RE3597M: RE3597 | H+ + NADPH + 20-carboxy-leukotriene-B4 <-> NADP+ + 20-COOH-10,11-dihydro-LTB4 | mitochondrion | 1.1.1.184 | DHRS4 | 8847485, 9862787
RE3307M: RE3307 | NADP+ + 6E-12-epi-leukotriene B4 <-> H+ + NADPH + 5-oxo-6E-12-epi-leukotriene B4 | mitochondrion | 1.1.1.184 | DHRS4 | 9694844
RE3308M: RE3308 | H+ + NADPH + 5-oxo-6E-12-epi-leukotriene B4 <-> NADP+ + 6,7-dihydro-5-oxo-12-epi-leukotriene B | mitochondrion | 1.14.14.1 | - | 9694844
RE3335M: RE3335 | CoA + ATP + 6,7-dihydro-5-oxo-12-epi-leukotriene B <-> AMP + Diphosphate + 5-oxo-12(R)-hydroxy-eicosa-8E,10E,14Z-trienoyl-CoA | mitochondrion | 6.2.1.3 | (ACSL4) or (ACSL3) or (ACSL1) or (ACSL5) or (ACSL6) | 9784915
RE3334M: RE3334 | O2 + 5-oxo-12(R)-hydroxy-eicosa-8E,10E,14Z-trienoyl-CoA -> Hydrogen peroxide + 5-oxo-12(R)-hydroxy-eicosa-2E,8E,10E,14Z-tetraenoyl-CoA | mitochondrion | 1.3.3.6 | ACOX1 | 7649996
RE3337M: RE3337 | H2O + 5-oxo-12(R)-hydroxy-eicosa-2E,8E,10E,14Z-tetraenoyl-CoA <-> 3(S),12(R)-dihydroxy-5-oxo-eicosa-8E,10E,14Z-trienoyl-CoA | mitochondrion | 4.2.1.17 | (ECHS1) or (HADHA) or (EHHADH) or (HADHB) | 7649996
RE3338M: RE3338 | NAD+ + 3(S),12(R)-dihydroxy-5-oxo-eicosa-8E,10E,14Z-trienoyl-CoA <-> H+ + NADH + 3,5-dioxo-12(R)-hydroxy-eicosa-8E,10E,14Z-trienoyl-CoA | mitochondrion | 1.1.1.35 | (HSD17B4) or (EHHADH) or (HADH) or (HSD17B10) | 7649996
RE3345M: RE3345 | CoA + ATP + 6,7-dihydro-5-oxo-12-epi-leukotriene B <-> AMP + Diphosphate + 5-oxo-12(S)-hydroxy-eicosa-8E,10E,14Z-trienoyl-CoA | mitochondrion | 6.2.1.3 | (ACSL4) or (ACSL3) or (ACSL1) or (ACSL5) or (ACSL6) | 9784915
RE3341M: RE3341 | O2 + 5-oxo-12(S)-hydroxy-eicosa-8E,10E,14Z-trienoyl-CoA -> Hydrogen peroxide + 5-oxo-12(S)-hydroxy-eicosa-2E,8E,10E,14Z-tetraenoyl-CoA | mitochondrion | 1.3.3.6 | ACOX1 | 7649996
RE3344M: RE3344 | H2O + 5-oxo-12(S)-hydroxy-eicosa-2E,8E,10E,14Z-tetraenoyl-CoA <-> 3(S),12(S)-dihydroxy-5-oxo-eicosa-8E,10E,14Z-trienoyl-CoA | mitochondrion | 4.2.1.17 | (ECHS1) or (HADHA) or (EHHADH) or (HADHB) | 7649996
RE3340M: RE3340 | NAD+ + 3(S),12(S)-dihydroxy-5-oxo-eicosa-8E,10E,14Z-trienoyl-CoA <-> H+ + NADH + 3,5-dioxo-12(S)-hydroxy-eicosa-8E,10E,14Z-trienoyl-CoA | mitochondrion | 1.1.1.35 | (HSD17B4) or (EHHADH) or (HADH) or (HSD17B10) | 7649996
RE3421M: RE3421 | Prostaglandin J2 <-> delta12-Prostaglandin J2 | mitochondrion | - | - | 11786541, 8521498
RE3534M: RE3534 | Reduced glutathione + delta12-Prostaglandin J2 <-> S-(9-deoxy-delta9,12-PGD2)-glutathione | mitochondrion | 2.5.1.18 | (GSTZ1) or (MGST1) or (GSTK1) | 9755286
RE3532M: RE3532 | Reduced glutathione + 9-deoxy-delta12-PGD2 <-> S-(9-deoxy-delta12-PGD2)-glutathione | mitochondrion | 2.5.1.18 | (GSTZ1) or (MGST1) or (GSTK1) | 9755286
RE3533M: RE3533 | Reduced glutathione + Prostaglandin J2 <-> S-(PGJ2)-glutathione | mitochondrion | 2.5.1.18 | (GSTZ1) or (MGST1) or (GSTK1) | 9755286
RE3557M: RE3557 | Reduced glutathione + prostaglandin A1(1-) <-> S-(PGA1)-glutathione | mitochondrion | 2.5.1.18 | (GSTZ1) or (MGST1) or (GSTK1) | 9755286
RE3596M: RE3596 | H+ + NADPH + 12-oxo-20-carboxy-leukotriene B4 <-> NADP+ + 12-oxo-10,11-dihydro-20-COOH-LTB4 | mitochondrion | 1.1.1.184 | DHRS4 | 8244977, 9862787